# Biosynthesis of nucleotide sugars - Bacillus paramycoides JYZ-SD5
KEGG pathway bpay01250
Organism: Bacillus paramycoides JYZ-SD5 (Prokaryotes > Bacteria > Bacilli > Caryophanales)
Derived from the reference map by orthology, which does not show that the pathway is active here.
Only part of this genome's gene assignments is listed here.
Class: Pathway map

UDP-GlcNAc biosynthesis, prokaryotes, Fru-6P => UDP-GlcNAc (module M00909, complete in this genome)
1) D-Fructose 6-phosphate => D-Glucosamine 6-phosphate. Reaction R00768.
2) D-Glucosamine 6-phosphate => alpha-D-Glucosamine 1-phosphate. Reaction R02060.
3) alpha-D-Glucosamine 1-phosphate => N-Acetyl-alpha-D-glucosamine 1-phosphate. Acetyl-CoA + alpha-D-Glucosamine 1-phosphate <=> CoA + N-Acetyl-alpha-D-glucosamine 1-phosphate (R05332, EC 2.3.1.157). Catalysed by bifunctional UDP-N-acetylglucosamine pyrophosphorylase / glucosamine-1-phosphate N-acetyltransferase: glmU (AAG068_00280).
4) N-Acetyl-alpha-D-glucosamine 1-phosphate => UDP-N-acetyl-alpha-D-glucosamine. UTP + N-Acetyl-alpha-D-glucosamine 1-phosphate <=> Diphosphate + UDP-N-acetyl-alpha-D-glucosamine (R00416, EC 2.7.7.23). Catalysed by bifunctional UDP-N-acetylglucosamine pyrophosphorylase / glucosamine-1-phosphate N-acetyltransferase: glmU.

Further reactions
D-Glucose 1-phosphate => CDP-glucose. CTP + D-Glucose 1-phosphate <=> Diphosphate + CDP-glucose (R00956, EC 2.7.7.33). Catalysed by glucose-1-phosphate cytidylyltransferase: rfbF (AAG068_16675).
D-Glucose 1-phosphate => ADP-glucose. ATP + D-Glucose 1-phosphate <=> Diphosphate + ADP-glucose (R00948, EC 2.7.7.27). Catalysed by glucose-1-phosphate adenylyltransferase: glgD (AAG068_24395), glgC (AAG068_24400).

Modules complete in this genome
UDP-GlcNAc biosynthesis, prokaryotes, Fru-6P => UDP-GlcNAc (M00909)
UDP-MurNAc biosynthesis, Fru-6P => UDP-MurNAc (M00995)
